One subsystem of AGORA2 Salmonella enterica subsp enterica serovar Muenchen str 08 1125, a genome-scale metabolic model of Salmonella enterica subsp enterica serovar Muenchen str 08 1125, version 2.01: 31 reactions and 56 genes.

reaction | equation | compartment | EC | gene rule | PMID
2-dehydro-3-deoxy-D-pentonate aldolase | 2-Dehydro-3-deoxy-L-pentonate <-> glycolaldehyde + Pyruvate | cytosol | - | WP_001198739.1 | -
2-Dehydro-3-deoxy-D-fuconate glycolaldehyde | 2-Dehydro-3-deoxy-D-fuconate <-> (R)-lactaldehyde + Pyruvate | cytosol | - | WP_001198739.1 | -
lacaldehyde reductase (R-propane-1,2-diol forming) | H+ + (R)-lactaldehyde + NADH <-> (R)-propane-1,2-diol + NAD+ | cytosol | 1.1.1.77 | WP_021294277.1 or WP_000013563.1 or L098_RS11700 | -
Lacaldehyde reductase (R-propane-1,2-diol forming), NADPH | H+ + (R)-lactaldehyde + NADPH <-> (R)-propane-1,2-diol + NADP+ | cytosol | 1.1.1.21 | L098_RS21430 | -
arabinose-5-phosphate isomerase | D-ribulose 5-phosphate(2-) <-> D-Arabinose 5-phosphate | cytosol | 5.3.1.13 | L098_RS23870 or (L098_RS26185 or L098_RS11935) | -
ATP:D-arabinose 5-phosphotransferase | D-Arabinose + ATP <-> ADP + D-Arabinose 5-phosphate + H+ | cytosol | - | WP_020437378.1 or L098_RS01950 | -
altronate hydrolase | D-Altronate -> 2-Dehydro-3-deoxy-D-gluconate + H2O | cytosol | 4.2.1.7 | L098_RS19145 | -
2-dehydro-3-deoxygluconokinase | 2-Dehydro-3-deoxy-D-gluconate + ATP -> 2-Dehydro-3-deoxy-D-gluconate 6-phosphate + ADP + H+ | cytosol | 2.7.1.178, 2.7.1.45 | L098_RS06245 | -
2-deoxy-D-gluconate 3-dehydrogenase | 2-Dehydro-3-deoxy-D-gluconate + NAD+ <-> 2,5-Diketo-3-deoxy-D-gluconate + H+ + NADH | cytosol | - | WP_000602490.1 or L098_RS11930 | -
L-arabinose isomerase | L-arabinose <-> L-Ribulose | cytosol | 5.3.1.4 | (L098_RS23215 or WP_000151693.1) or (L098_RS21590 or WP_001170618.1 or L098_RS14390 or L098_RS00795 or L098_RS21705) | -
2-deoxy-D-gluconate 3-dehydrogenase | 2-Deoxy-D-gluconate + NAD+ <-> 3-Dehydro-2-deoxy-D-gluconate + H+ + NADH | cytosol | - | L098_RS11930 or WP_000602490.1 | -
D ribose aldose ketose isomerase | D-ribose <-> D-ribulose | cytosol | - | L098_RS12985 | -
L-Galactono-1,4-lactone:oxygen 3-oxidoreductase | L-Galactono-1,4-lactone + O2 <-> L-ascorbate + Hydrogen peroxide + H+ | cytosol | - | WP_020437566.1 | -
D-Gluconate:NAD+ 5-oxidoreductase | D-gluconate + NAD+ <-> 5-Dehydro-D-gluconate + H+ + NADH | cytosol | - | WP_000998688.1 | -
D-Galactono-1,4-lactone hydroxyacylhydrolase | gamma-D-Galactonolactone + H2O <-> D-Galactonate + H+ | cytosol | - | WP_000560523.1 | -
ATP:D-galacturonate 1-phosphotransferase | ATP + D-Galacturonate <-> ADP + D-Galacturonate 1-phosphate | cytosol | - | WP_000132082.1 | -
glucuronate isomerase (D-glucuronate) | D-glucuronate <-> D-Fructuronate | cytosol | 5.3.1.12 | WP_000190182.1 or L098_RS24815 | -
Mannonate oxidoreductase | D-Mannonate + NAD+ <-> D-Fructuronate + H+ + NADH | cytosol | 1.1.1.57 | (L098_RS12255 or L098_RS24820 or L098_RS14085 or WP_001181258.1) or (WP_000437127.1 or WP_000379526.1) | -
glucuronate isomerase (D-galacturonate) | D-Galacturonate <-> D-Tagaturonate | cytosol | 5.3.1.12 | WP_000190182.1 or L098_RS24815 | -
3-keto-L-gulonate 6-phosphate decarboxylase | 3-keto-L-gulonate-6-phosphate + H+ -> CO2 + L-Xylulose 5-phosphate | cytosol | 4.1.1.85 | L098_RS03980 | -
L-ribulose-5-phosphate 3-epimerase | L-Ribulose 5-phosphate <-> L-Xylulose 5-phosphate | cytosol | 5.1.3.22, 5.-.-.- | 1328334.3.1419_38.peg or 1328334.3.180_38.peg or 1328334.3.828_37.peg | -
D-mannonate hydrolyase | D-Mannonate -> 2-Dehydro-3-deoxy-D-gluconate + H2O | cytosol | 4.2.1.8 | WP_000815487.1 or L098_RS24825 | -
ATP:D-ribulose-5-phosphate 1-phosphotransferase | ATP + D-ribulose 5-phosphate(2-) <-> ADP + H+ + D-Ribulose 1,5-bisphosphate | cytosol | 2.7.1.19 | WP_001274690.1 or L098_RS03010 | -
L-ribulose-phosphate 4-epimerase | L-Ribulose 5-phosphate <-> D-xylulose 5-phosphate(2-) | cytosol | 5.1.3.4 | L098_RS23220 or WP_000888684.1 or WP_021294284.1 | -
Rhamnulokinase | ATP + L-xylulose <-> ADP + H+ + L-Xylulose 1-phosphate | cytosol | 2.7.1.5 | L098_RS00675 or WP_023197765.1 | -
UDP galactose:undecaprenyl-phosphate galactose phosphotransferase | Undecaprenyl phosphate + UDP-D-galactose(2-) <-> alpha-D-Galactosyl-diphosphoundecaprenol + UMP | cytosol | - | L098_RS21580 | -
UDP-glucose 4,6-hydro-lyase (UDP-4-dehydro-6-deoxy-D-glucose-forming) | UDPglucose <-> H2O + UDP-4-dehydro-6-deoxy-D-glucose | cytosol | - | L098_RS24825 or WP_000815487.1 | -
UDPglucoseNAD+ oxidoreductase | H2O + 2 NAD+ + UDPglucose <-> 3 H+ + 2 NADH + UDP-D-glucuronate | cytosol | 1.1.1.22 | L098_RS21570 or WP_021294061.1 | -
xylose isomerase | aldehydo-D-xylose <-> D-xylulose | cytosol | 5.3.1.5 | (WP_001149561.1 or L098_RS06000 or WP_000765975.1) or (L098_RS00215 or WP_000790028.1) | -
3-Dehydro-L-gulonate:NAD+ 2-oxidoreductase | 3-dehydro-L-gulonate + NADP+ <-> (4R,5S)-4,5,6-trihydroxy-2,3-dioxohexanoate + H+ + NADPH | cytosol | 1.1.1.130 | L098_RS05960 or L098_RS05960 | -
2,3 dioxo-L-gulonate reductase | (4R,5S)-4,5,6-trihydroxy-2,3-dioxohexanoate + H+ + NADH -> 3-dehydro-L-gulonate + NAD+ | cytosol | 1.1.1.- | L098_RS05960 or L098_RS05960 | -

Genes: WP_001198739.1, L098_RS05960, L098_RS23870, L098_RS26185, L098_RS11935, L098_RS19145, WP_020437378.1, L098_RS01950, L098_RS23215, WP_000151693.1, L098_RS21590, WP_001170618.1, L098_RS14390, L098_RS00795, L098_RS21705, L098_RS06245, WP_000602490.1, L098_RS11930, L098_RS12985, WP_020437566.1, WP_000998688.1, WP_000560523.1, WP_000132082.1, WP_000190182.1, L098_RS24815, L098_RS03980, WP_021294277.1, WP_000013563.1, L098_RS11700, L098_RS21430, L098_RS12255, L098_RS24820, L098_RS14085, WP_001181258.1, WP_000437127.1, WP_000379526.1, WP_000815487.1, L098_RS24825, WP_001274690.1, L098_RS03010, 1328334.3.1419_38.peg, 1328334.3.180_38.peg, 1328334.3.828_37.peg, L098_RS23220, WP_000888684.1, WP_021294284.1, L098_RS00675, WP_023197765.1, L098_RS21580, L098_RS21570, WP_021294061.1, WP_001149561.1, L098_RS06000, WP_000765975.1, L098_RS00215, WP_000790028.1

Subsystem: Pentose and glucuronate interconversions